output_orthofinder_from_LF82 (PaulineGHG/aucomana): L-ornithine biosynthesis I
Organism: an organism or community that the file does not name
5 reactions and 5 genes.

reaction | equation | compartment | EC | gene rule | PMID
ACETYLORNDEACET-RXN: acetylornithine deacetylase | N-acetyl-L-ornithine + H2O => L-ornithine + acetate | cytosol | - | SF4034 | -
ACETYLORNTRANSAM-RXN: acetylornithine/succinyldiaminopimelate aminotransferase | 2-oxoglutarate + N-acetyl-L-ornithine <=> N-acetyl-L-glutamate 5-semialdehyde + L-glutamate | cytosol | - | SF3378 | -
N-ACETYLGLUTPREDUCT-RXN: N-acetyl-gamma-glutamyl-phosphate reductase | N-acetyl-L-glutamate 5-semialdehyde + NADP+ + phosphate <=> H+ + N-acetylglutamyl-phosphate + NADPH | cytosol | - | SF4035 | -
ACETYLGLUTKIN-RXN: acetylglutamate kinase | N-acetyl-L-glutamate + ATP <=> N-acetylglutamyl-phosphate + ADP | cytosol | - | SF4036 | -
N-ACETYLTRANSFER-RXN: Amino-acid acetyltransferase | L-glutamate + acetyl-CoA <=> H+ + N-acetyl-L-glutamate + coenzyme A | cytosol | - | SF2829 | -